One subsystem of AGORA2 Helicobacter pylori CPY6261, a genome-scale metabolic model of Helicobacter pylori CPY6261, version 2.01: 13 reactions and 8 genes.
Reactions are grouped by the subsystem they have in other AGORA2 strains.

reaction | equation | compartment | EC | gene rule | PMID
Gamma-Coniceine reductase | gamma-Coniceine + Nicotinamide adenine dinucleotide phosphate - reduced <-> Coniine + Nicotinamide adenine dinucleotide phosphate | cytoplasm | - | WP_001169351.1 | -
hydroxycinnamoyl-CoA:anthocyanidin 3,5-diglucoside 5-O-glucoside-6-O-hydroxycinnamoyltransferase | Caffeoyl-CoA + Pelargonidin 3,5-di-beta-D-glucoside <-> Coenzyme A + proton + Pelargonidin 3-glucoside 5-caffeoylglucoside | cytoplasm | - | DV55_RS09445 | -
hydroxycinnamoyl-CoA:anthocyanidin 3,5-diglucoside 5-O-glucoside-6-O-hydroxycinnamoyltransferase | Caffeoyl-CoA + Delphinidin 3,5-diglucoside <-> Coenzyme A + Delphinidin 3-glucoside 5-caffoyl-glucoside + proton | cytoplasm | - | DV55_RS09445 | -
hydroxycinnamoyl-CoA:anthocyanidin 3,5-diglucoside 5-O-glucoside-6-O-hydroxycinnamoyltransferase | 4-coumaroyl-CoA(4-) + Pelargonidin 3,5-di-beta-D-glucoside <-> Pelargonidin 3-O-beta-D-glucoside 5-O-(6-coumaroyl-beta-D-glucoside) + Coenzyme A | cytoplasm | - | DV55_RS09445 | -
hydroxycinnamoyl-CoA:anthocyanidin 3,5-diglucoside 5-O-glucoside-6-O-hydroxycinnamoyltransferase | 4-coumaroyl-CoA(4-) + Delphinidin 3,5-diglucoside <-> Delphinidin 3-O-beta-D-glucoside 5-O-(6-coumaroyl-beta-D-glucoside) + Coenzyme A | cytoplasm | - | DV55_RS09445 | -
hydroxycinnamoyl-CoA:anthocyanidin 3,5-diglucoside 5-O-glucoside-6-O-hydroxycinnamoyltransferase | Caffeoyl-CoA + Cyanin <-> Cyanidin 3-glucoside 5-caffeoylglucoside + Coenzyme A + proton | cytoplasm | - | DV55_RS09445 | -
hydroxycinnamoyl-CoA:anthocyanidin 3,5-diglucoside 5-O-glucoside-6-O-hydroxycinnamoyltransferase | 4-coumaroyl-CoA(4-) + Cyanin <-> Cyanidin 3-O-beta-D-glucoside 5-O-(6-coumaroyl-beta-D-glucoside) + Coenzyme A | cytoplasm | - | DV55_RS09445 | -
Malonyl-CoA:anthranilate N-malonyltransferase | anthranilate + Malonyl-CoA <-> Coenzyme A + N-Malonylanthranilate | cytoplasm | - | DV55_RS09245 | -
S-adenosyl-L-methionine:16-methoxy-2,3-dihydro-3-hydroxytabersonine N-methyltransferase | 16-Methoxy-2,3-dihydro-3-hydroxytabersonine + S-Adenosyl-L-methionine <-> S-Adenosyl-L-homocysteine + Deacetoxyvindoline + proton | cytoplasm | - | WP_000062709.1 or DV55_RS05555 | -
S-Adenosyl-L-methionine:5,7,4-trihydroxyflavone 4-O-methyltransferase | S-Adenosyl-L-methionine + Apigenin <-> Acacetin + S-Adenosyl-L-homocysteine + proton | cytoplasm | - | DV55_RS06860 | -
(R)-mandelate:NAD+ 2-oxidoreductase | Nicotinamide adenine dinucleotide + (R)-Mandelate <-> Benzoylformate + proton + Nicotinamide adenine dinucleotide - reduced | cytoplasm | - | DV55_RS07625 or WP_000860963.1 | -
(R)-(+)-Citronellal:NAD+ Oxidoreductase | Water + Nicotinamide adenine dinucleotide + (R)-(+)-Citronellal <-> Citronellate + 2 proton + Nicotinamide adenine dinucleotide - reduced | cytoplasm | - | DV55_RS07625 or WP_000860963.1 | -
(S)-(-)-Citronellal:NAD+ Oxidoreductase | Water + Nicotinamide adenine dinucleotide + (S)-3,7-Dimethyloct-6-enal <-> Citronellate + 2 proton + Nicotinamide adenine dinucleotide - reduced | cytoplasm | - | WP_000860963.1 or DV55_RS07625 | -

Genes: WP_001169351.1, DV55_RS09445, DV55_RS09245, WP_000062709.1, DV55_RS05555, DV55_RS07625, WP_000860963.1, DV55_RS06860

Subsystem: Flavonoid, isoflavonoid, and polyphenol metabolism